Stanieria-Cyanosphaera (paromita98/RECONSTRUCTION-OF-GENOME-SCALE-METABOLIC-MODEL): UDP-N-acetyl-D-glucosamine biosynthesis I
Organism: Stanieria cyanosphaera
9 reactions and 4 genes.

1. D-glucose-6-phosphate aldose-ketose-isomerase (rxn00558_c0), EC 5.3.1.9
   D-glucose-6-phosphate ⇌ D-fructose-6-phosphate  (cytosol)
   Genes: NC_019748_1_2183164_2184684
   KEGG R00771; MetaNetX MNXR106678

2. L-glutamine:D-fructose-6-phosphate isomerase (deaminating) (rxn00555_c0), EC 2.6.1.16, 5.3.1.19
   L-Glutamine + D-fructose-6-phosphate ⇌ L-Glutamate + D-Glucosamine phosphate  (cytosol)
   Genes: NC_019748_1_2973415_2975298
   KEGG R00768; MetaNetX MNXR106675

3. L-glutamine:D-fructose-6-phosphate isomerase (deaminating) (rxn15064_c0), EC 2.6.1.16, 5.3.1.19
   L-Glutamine + 6-O-phosphonato-beta-D-fructofuranose ⇌ L-Glutamate + D-Glucosamine phosphate  (cytosol)
   Genes: NC_019748_1_2973415_2975298

4. D-Glucosamine 1-phosphate 1,6-phosphomutase (rxn01485_c0), EC 5.4.2.10
   D-Glucosamine1-phosphate ⇌ D-Glucosamine phosphate  (cytosol)
   Genes: NC_019748_1_3699662_3701008
   KEGG R02060; MetaNetX MNXR102526

5. beta-D-Glucose 6-phosphate ketol-isomerase (rxn02380_c0), EC 5.3.1.9
   beta-D-Glucose 6-phosphate ⇌ D-fructose-6-phosphate  (cytosol)
   Genes: NC_019748_1_2183164_2184684

6. alpha-D-Glucose 6-phosphate ketol-isomerase (rxn01977_c0), EC 5.3.1.9
   D-glucose-6-phosphate ⇌ beta-D-Glucose 6-phosphate  (cytosol)
   Genes: NC_019748_1_2183164_2184684

7. Acetyl-CoA:D-glucosamine-1-phosphate N-acetyltransferase (rxn03638_c0), EC 2.3.1.157
   Acetyl-CoA + D-Glucosamine1-phosphate → H+ + CoA + N-Acetyl-D-glucosamine1-phosphate  (cytosol)
   Genes: NC_019748_1_4320514_4321842

8. UTP:N-acetyl-alpha-D-glucosamine-1-phosphate uridylyltransferase (rxn00293_c0), EC 2.7.7.23
   UTP + N-Acetyl-D-glucosamine1-phosphate ⇌ PPi + UDP-N-acetylglucosamine  (cytosol)
   Genes: NC_019748_1_4320514_4321842

9. alpha-D-Glucose 6-phosphate ketol-isomerase (rxn15364_c0), EC 5.3.1.9
   6-O-phosphonato-alpha-D-glucopyranose ⇌ 6-O-phosphonato-beta-D-fructofuranose  (cytosol)
   Genes: NC_019748_1_2183164_2184684